Fatty acid biosynthesis in Listeria monocytogenes serotype 1/2a (strain 08-5923)
Subsystem of Path2Models BMID000000141212, a genome-scale metabolic model of Listeria monocytogenes serotype 1/2a (strain 08-5923). It holds 43 reactions and 14 genes.
The model assigns no subsystems; reactions are grouped by the KEGG pathway of their KEGG reaction, so a group may be only a fragment of its pathway. Arrows are two-way because the pipeline did not curate directions.

1. Hexadecanoyl-[acyl-carrier protein]:malonyl-CoA C-acyltransferase(decarboxylating, oxoacyl- and enoyl-reducing), EC 1.3.1.9, 2.3.1.86
   H(+) + NADH(2-) + trans-Hexadec-2-enoyl-[acp] ⇌ NAD(+) + palmitoyl-[acyl-carrier protein]  (intracellular)
   Genes: LM5923_0848 or LM5923_1005 or LM5923_1787

2. Hexadecanoyl-[acyl-carrier protein:malonyl-CoA C-acyltransferase(decarboxylating, oxoacyl- and enoyl-reducing and thioester-hydrolysing), EC 1.3.1.10, 2.3.1.85
   H(+) + trans-Hexadec-2-enoyl-[acp] + NADPH ⇌ NADP(+) + palmitoyl-[acyl-carrier protein]  (intracellular)
   Genes: LM5923_1787 or LM5923_0848 or LM5923_1005

3. R07762, EC 2.3.1.179, 2.3.1.199, 2.3.1.41
   CO(2) + 3-Oxostearoyl-[acp] + holo-[acyl-carrier protein] ⇌ carboxyacetyl-[acyl-carrier protein] + palmitoyl-[acyl-carrier protein]  (intracellular)
   Genes: LM5923_2355

4. Acyl-[acyl-carrier-protein]:malonyl-[acyl-carrier-protein] C-acyltransferase (decarboxylating), EC 2.3.1.179, 2.3.1.180, 2.3.1.41, 2.3.1.85, 2.3.1.86
   acetyl-[acyl-carrier protein] + carboxyacetyl-[acyl-carrier protein] ⇌ acetoacetyl-[acyl-carrier protein] + CO(2) + holo-[acyl-carrier protein]  (intracellular)
   Genes: LM5923_2356 or LM5923_2355

5. acetyl-CoA:[acyl-carrier-protein] S-acetyltransferase, EC 2.3.1.179, 2.3.1.180, 2.3.1.38, 2.3.1.41, 2.3.1.85, 2.3.1.86
   CoA + acetyl-[acyl-carrier protein] ⇌ acetyl-CoA(4-) + holo-[acyl-carrier protein]  (intracellular)
   Genes: LM5923_2356

6. Tetradecanoyl-[acyl-carrier protein]:malonyl-[acyl-carrier-protein] C-acyltransferase (decarboxylating), EC 2.3.1.179, 2.3.1.180, 2.3.1.41, 2.3.1.85, 2.3.1.86
   CO(2) + 3-oxopalmitoyl-[acyl-carrier protein] + holo-[acyl-carrier protein] ⇌ carboxyacetyl-[acyl-carrier protein] + myristoyl-[acyl-carrier protein]  (intracellular)
   Genes: LM5923_2355

7. dodecanoyl-[acyl-carrier-protein]:malonyl-[acyl-carrier-protein] C-acyltransferase (decarboxylating), EC 2.3.1.179, 2.3.1.180, 2.3.1.41, 2.3.1.85, 2.3.1.86
   CO(2) + 3-Oxotetradecanoyl-[acp] + holo-[acyl-carrier protein] ⇌ carboxyacetyl-[acyl-carrier protein] + a dodecanoyl-[acp]  (intracellular)
   Genes: LM5923_2355

8. Dodecanoyl-[acyl-carrier protein]:malonyl-CoA C-acyltransferase(decarboxylating, oxoacyl- and enoyl-reducing), EC 1.3.1.9, 2.3.1.86
   H(+) + NADH(2-) + trans-Dodec-2-enoyl-[acp] ⇌ a dodecanoyl-[acp] + NAD(+)  (intracellular)
   Genes: LM5923_0848 or LM5923_1005 or LM5923_1787

9. Dodecanoyl-[acyl-carrier protein]: malonyl-CoA C-acyltransferase(decarboxylating, oxoacyl- and enoyl-reducing and thioester-hydrolysing), EC 1.3.1.10, 2.3.1.85
   H(+) + trans-Dodec-2-enoyl-[acp] + NADPH ⇌ NADP(+) + a dodecanoyl-[acp]  (intracellular)
   Genes: LM5923_1787 or LM5923_0848 or LM5923_1005

10. Dodecanoyl-[acyl-carrier-protein] hydrolase, EC 3.1.2.14, 3.1.2.21
   H2O + a dodecanoyl-[acp] ⇌ H(+) + laurate + holo-[acyl-carrier protein]  (intracellular)

11. Decanoyl-[acyl-carrier protein]:malonyl-[acyl-carrier-protein] C-acyltransferase (decarboxylating), EC 2.3.1.179, 2.3.1.180, 2.3.1.41, 2.3.1.85, 2.3.1.86
   CO(2) + 3-Oxododecanoyl-[acp] + holo-[acyl-carrier protein] ⇌ decanoyl-[acyl-carrier protein] + carboxyacetyl-[acyl-carrier protein]  (intracellular)
   Genes: LM5923_2355

12. Decanoyl-[acyl-carrier protein]:malonyl-CoA C-acyltransferase(decarboxylating, oxoacyl- and enoyl-reducing), EC 1.3.1.9, 2.3.1.86
   H(+) + NADH(2-) + trans-Dec-2-enoyl-[acp] ⇌ decanoyl-[acyl-carrier protein] + NAD(+)  (intracellular)
   Genes: LM5923_0848 or LM5923_1005 or LM5923_1787

13. Decanoyl-[acyl-carrier protein]:malonyl-CoA C-acyltransferase(decarboxylating, oxoacyl- and enoyl-reducing and thioester-hydrolysing), EC 1.3.1.10, 2.3.1.85
   H(+) + trans-Dec-2-enoyl-[acp] + NADPH ⇌ decanoyl-[acyl-carrier protein] + NADP(+)  (intracellular)
   Genes: LM5923_1787 or LM5923_0848 or LM5923_1005

14. Butyryl-[acyl-carrier protein]:malonyl-CoA C-acyltransferase(decarboxylating, oxoacyl- and enoyl-reducing and thioester-hydrolysing), EC 1.3.1.10
   H(+) + But-2-enoyl-[acyl-carrier protein] + NADPH ⇌ Butyryl-[acp] + NADP(+)  (intracellular)
   Genes: LM5923_1787 or LM5923_0848 or LM5923_1005

15. Butyryl-[acyl-carrier protein]:malonyl-CoA C-acyltransferase(decarboxylating, oxoacyl- and enoyl-reducing), EC 1.3.1.9, 2.3.1.86
   H(+) + NADH(2-) + But-2-enoyl-[acyl-carrier protein] ⇌ Butyryl-[acp] + NAD(+)  (intracellular)
   Genes: LM5923_0848 or LM5923_1005 or LM5923_1787

16. butyryl-[acyl-carrier protein]:malonyl-[acyl-carrier-protein] C-acyltransferase (decarboxylating), EC 2.3.1.179, 2.3.1.180, 2.3.1.41, 2.3.1.85, 2.3.1.86
   CO(2) + 3-Oxohexanoyl-[acp] + holo-[acyl-carrier protein] ⇌ carboxyacetyl-[acyl-carrier protein] + Butyryl-[acp]  (intracellular)
   Genes: LM5923_2355

17. Octanoyl-[acyl-carrier protein]:malonyl-[acyl-carrier-protein] C-acyltransferase (decarboxylating), EC 2.3.1.179, 2.3.1.180, 2.3.1.41, 2.3.1.85, 2.3.1.86
   CO(2) + 3-Oxodecanoyl-[acp] + holo-[acyl-carrier protein] ⇌ carboxyacetyl-[acyl-carrier protein] + octanoyl-[acyl-carrier protein]  (intracellular)
   Genes: LM5923_2355

18. hexanoyl-[acyl-carrier protein]:malonyl-[acyl-carrier-protein] C-acyltransferase (decarboxylating), EC 2.3.1.179, 2.3.1.180, 2.3.1.41, 2.3.1.85, 2.3.1.86
   CO(2) + 3-Oxooctanoyl-[acp] + holo-[acyl-carrier protein] ⇌ carboxyacetyl-[acyl-carrier protein] + Hexanoyl-[acp]  (intracellular)
   Genes: LM5923_2355

19. Hexanoyl-[acyl-carrier protein]:malonyl-CoA C-acyltransferase(decarboxylating, oxoacyl- and enoyl-reducing), EC 1.3.1.9, 2.3.1.86
   H(+) + NADH(2-) + trans-Hex-2-enoyl-[acp] ⇌ Hexanoyl-[acp] + NAD(+)  (intracellular)
   Genes: LM5923_0848 or LM5923_1005 or LM5923_1787

20. Hexanoyl-[acyl-carrier protein]:oxoacyl- and enoyl-reducing and thioester-hydrolysing), EC 1.3.1.10, 2.3.1.85
   H(+) + trans-Hex-2-enoyl-[acp] + NADPH ⇌ Hexanoyl-[acp] + NADP(+)  (intracellular)
   Genes: LM5923_1787 or LM5923_0848 or LM5923_1005

21. Tetradecanoyl-[acyl-carrier protein]:malonyl-CoA C-acyltransferase(decarboxylating, oxoacyl- and enoyl-reducing and thioester-hydrolysing), EC 1.3.1.10, 2.3.1.85
   H(+) + trans-Tetradec-2-enoyl-[acp] + NADPH ⇌ NADP(+) + myristoyl-[acyl-carrier protein]  (intracellular)
   Genes: LM5923_1787 or LM5923_0848 or LM5923_1005

22. Tetradecanoyl-[acyl-carrier protein]:malonyl-CoA C-acyltransferase(decarboxylating, oxoacyl- and enoyl-reducing), EC 1.3.1.9, 2.3.1.86
   H(+) + NADH(2-) + trans-Tetradec-2-enoyl-[acp] ⇌ myristoyl-[acyl-carrier protein] + NAD(+)  (intracellular)
   Genes: LM5923_0848 or LM5923_1005 or LM5923_1787

23. Octanoyl-[acyl-carrier protein]:malonyl-CoA C-acyltransferase(decarboxylating, oxoacyl- and enoyl-reducing), EC 1.3.1.9, 2.3.1.86
   H(+) + NADH(2-) + trans-Oct-2-enoyl-[acp] ⇌ NAD(+) + octanoyl-[acyl-carrier protein]  (intracellular)
   Genes: LM5923_0848 or LM5923_1005 or LM5923_1787

24. R07765, EC 1.3.1.93
   H(+) + NADH(2-) + (2E)-Octadecenoyl-[acp] ⇌ Octadecanoyl-[acyl-carrier protein] + NAD(+)  (intracellular)
   Genes: LM5923_1005 or LM5923_0848

25. Octanoyl-[acyl-carrier protein]:malonyl-CoA C-acyltransferase(decarboxylating, oxoacyl- and enoyl-reducing and thioester-hydrolysing), EC 1.3.1.10, 2.3.1.85
   H(+) + trans-Oct-2-enoyl-[acp] + NADPH ⇌ NADP(+) + octanoyl-[acyl-carrier protein]  (intracellular)
   Genes: LM5923_1787 or LM5923_0848 or LM5923_1005

26. R07763, EC 1.1.1.100
   H(+) + 3-Oxostearoyl-[acp] + NADPH ⇌ 3-Hydroxyoctadecanoyl-[acp] + NADP(+)  (intracellular)
   Genes: LM5923_0042 or LM5923_1487 or LM5923_1960

27. R07764, EC 4.2.1.134
   H2O + (2E)-Octadecenoyl-[acp] ⇌ 3-Hydroxyoctadecanoyl-[acp]  (intracellular)
   Genes: LM5923_2668

28. (3R)-3-Hydroxypalmitoyl-[acyl-carrier-protein]:NADP+ oxidoreductase, EC 1.1.1.100, 2.3.1.85, 2.3.1.86
   H(+) + 3-oxopalmitoyl-[acyl-carrier protein] + NADPH ⇌ (3R)-3-Hydroxypalmitoyl-[acyl-carrier protein] + NADP(+)  (intracellular)
   Genes: LM5923_0042 or LM5923_1487 or LM5923_1960

29. (3R)-3-Hydroxypalmitoyl-[acyl-carrier-protein] hydro-lyase, EC 2.3.1.85, 2.3.1.86, 4.2.1.59, 4.2.1.61
   H2O + trans-Hexadec-2-enoyl-[acp] ⇌ (3R)-3-Hydroxypalmitoyl-[acyl-carrier protein]  (intracellular)
   Genes: LM5923_2668

30. (3R)-3-Hydroxytetradecanoyl-[acyl-carrier-protein]:NADP+ oxidoreductase, EC 1.1.1.100, 2.3.1.85, 2.3.1.86
   H(+) + 3-Oxotetradecanoyl-[acp] + NADPH ⇌ (3R)-3-Hydroxytetradecanoyl-[acyl-carrier protein] + NADP(+)  (intracellular)
   Genes: LM5923_0042 or LM5923_1487 or LM5923_1960

31. (3R)-3-Hydroxypalmitoyl-[acyl-carrier-protein] hydro-lyase, EC 2.3.1.85, 2.3.1.86, 4.2.1.59, 4.2.1.61
   H2O + trans-Tetradec-2-enoyl-[acp] ⇌ (3R)-3-Hydroxytetradecanoyl-[acyl-carrier protein]  (intracellular)
   Genes: LM5923_2668

32. (3R)-3-Hydroxydodecanoyl-[acyl-carrier-protein]:NADP+ oxidoreductase, EC 1.1.1.100, 2.3.1.85, 2.3.1.86
   H(+) + 3-Oxododecanoyl-[acp] + NADPH ⇌ (R)-3-Hydroxydodecanoyl-[acp] + NADP(+)  (intracellular)
   Genes: LM5923_0042 or LM5923_1487 or LM5923_1960

33. (3R)-3-Hydroxybutanoyl-[acyl-carrier-protein] hydro-lyase, EC 2.3.1.85, 2.3.1.86, 4.2.1.58, 4.2.1.59, 4.2.1.60, 4.2.1.61
   H2O + trans-Dodec-2-enoyl-[acp] ⇌ (R)-3-Hydroxydodecanoyl-[acp]  (intracellular)
   Genes: LM5923_2668

34. (3R)-3-Hydroxydecanoyl-[acyl-carrier-protein]:NADP+ oxidoreductase, EC 1.1.1.100, 2.3.1.85, 2.3.1.86
   H(+) + 3-Oxodecanoyl-[acp] + NADPH ⇌ (3R)-3-Hydroxydecanoyl-[acyl-carrier protein] + NADP(+)  (intracellular)
   Genes: LM5923_0042 or LM5923_1487 or LM5923_1960

35. (3R)-3-Hydroxybutanoyl-[acyl-carrier-protein] hydro-lyase, EC 2.3.1.85, 2.3.1.86, 4.2.1.58, 4.2.1.59, 4.2.1.60, 4.2.1.61
   H2O + trans-Dec-2-enoyl-[acp] ⇌ (3R)-3-Hydroxydecanoyl-[acyl-carrier protein]  (intracellular)
   Genes: LM5923_2668

36. (3R)-3-Hydroxyoctanoyl-[acyl-carrier-protein]:NADP+ oxidoreductase, EC 1.1.1.100, 2.3.1.85, 2.3.1.86
   H(+) + 3-Oxooctanoyl-[acp] + NADPH ⇌ (3R)-3-Hydroxyoctanoyl-[acyl-carrier protein] + NADP(+)  (intracellular)
   Genes: LM5923_0042 or LM5923_1487 or LM5923_1960

37. (3R)-3-Hydroxybutanoyl-[acyl-carrier-protein] hydro-lyase, EC 2.3.1.85, 2.3.1.86, 4.2.1.58, 4.2.1.59, 4.2.1.61
   H2O + trans-Oct-2-enoyl-[acp] ⇌ (3R)-3-Hydroxyoctanoyl-[acyl-carrier protein]  (intracellular)
   Genes: LM5923_2668

38. (3R)-3-Hydroxyhexanoyl-[acyl-carrier-protein]:NADP+ oxidoreductase, EC 1.1.1.100, 2.3.1.85, 2.3.1.86
   H(+) + 3-Oxohexanoyl-[acp] + NADPH ⇌ (R)-3-Hydroxyhexanoyl-[acp] + NADP(+)  (intracellular)
   Genes: LM5923_0042 or LM5923_1487 or LM5923_1960

39. (3R)-3-Hydroxybutanoyl-[acyl-carrier-protein] hydro-lyase, EC 2.3.1.85, 2.3.1.86, 4.2.1.58, 4.2.1.59
   H2O + trans-Hex-2-enoyl-[acp] ⇌ (R)-3-Hydroxyhexanoyl-[acp]  (intracellular)
   Genes: LM5923_2668

40. (3R)-3-Hydroxybutanoyl-[acyl-carrier protein]:NADP+ oxidoreductase, EC 1.1.1.100, 2.3.1.85, 2.3.1.86
   H(+) + acetoacetyl-[acyl-carrier protein] + NADPH ⇌ NADP(+) + (3R)-3-Hydroxybutanoyl-[acyl-carrier protein]  (intracellular)
   Genes: LM5923_0042 or LM5923_1487 or LM5923_1960

41. (3R)-3-Hydroxybutanoyl-[acyl-carrier-protein] hydro-lyase, EC 4.2.1.58, 4.2.1.59
   H2O + But-2-enoyl-[acyl-carrier protein] ⇌ (3R)-3-Hydroxybutanoyl-[acyl-carrier protein]  (intracellular)
   Genes: LM5923_2668

42. Malonyl-CoA:[acyl-carrier-protein] S-malonyltransferase, EC 2.3.1.0, 2.3.1.39, 2.3.1.85, 2.3.1.86
   CoA + carboxyacetyl-[acyl-carrier protein] ⇌ malonyl-CoA(5-) + holo-[acyl-carrier protein]  (intracellular)
   Genes: LM5923_1961

43. Acetyl-CoA:carbon-dioxide ligase (ADP-forming), EC 6.4.1.2
   H(+) + malonyl-CoA(5-) + ADP + phosphate ⇌ acetyl-CoA(4-) + ATP + bicarbonate  (intracellular)
   Genes: LM5923_1448 or LM5923_1449 or LM5923_1670 or LM5923_1671

Genes: LM5923_0848, LM5923_1005, LM5923_1787, LM5923_2668, LM5923_2355, LM5923_0042, LM5923_1487, LM5923_1960, LM5923_2356, LM5923_1961, LM5923_1448, LM5923_1449, LM5923_1670, LM5923_1671